A KEGG organism pathway
Organism: Enterobacter cloacae subsp. dissolvens SDM (Prokaryotes > Bacteria > Enterobacteria > Enterobacter)
Projected from a reference pathway through KEGG orthologs, so not all of it need apply to this organism.
Only part of this genome's gene assignments is listed here.

[Genes]
A3UG_14345: flagellin domain-containing protein [K02406]
A3UG_14700: Phase 1 flagellin [K02406]
A3UG_00330: putative fimbrial protein [K07345]
A3UG_03915: major fimbrial protein StkA [K07345]
A3UG_09340: putative major type 1 subunit fimbrin [K07345]

The pathway described above: Shigellosis - Enterobacter cloacae subsp. dissolvens SDM
KEGG pathway enl05131
Class: Human Diseases > Infectious disease: bacterial
